Cardiolipin Biosynthesis CL(10:0/13:0/a-15:0/23:0) (SMP0177206, PW178898)

Organism: Homo sapiens
Category: Metabolic

Summary
Cardiolipin (CL) is an important component of the inner mitochondrial membrane where it constitutes about 20% of the total lipid composition. It is essential for the optimal function of numerous enzymes that are involved in mitochondrial energy metabolism (Wikipedia). Cardiolipin biosynthesis occurs mainly in the mitochondria, but there also exists an alternative synthesis route for CDP-diacylglycerol that takes place in the endoplasmic reticulum. This second route may supplement this pathway. All membrane-localized enzymes are coloured dark green in the image. First, dihydroxyacetone phosphate (or glycerone phosphate) from glycolysis is used by the cytosolic enzyme glycerol-3-phosphate dehydrogenase [NAD(+)] to synthesize sn-glycerol 3-phosphate. Second, the mitochondrial outer membrane enzyme glycerol-3-phosphate acyltransferase esterifies an acyl-group to the sn-1 position of sn-glycerol 3-phosphate to form 1-acyl-sn-glycerol 3-phosphate (lysophosphatidic acid or LPA). Third, the enzyme 1-acyl-sn-glycerol-3-phosphate acyltransferase converts LPA into phosphatidic acid (PA or 1,2-diacyl-sn-glycerol 3-phosphate) by esterifying an acyl-group to the sn-2 position of the glycerol backbone. PA is then transferred to the inner mitochondrial membrane to continue cardiolipin synthesis. Fourth, magnesium-dependent phosphatidate cytidylyltransferase catalyzes the conversion of PA into CDP-diacylglycerol. Fifth, CDP-diacylglycerol--glycerol-3-phosphate 3-phosphatidyltransferase synthesizes phosphatidylglycerophosphate (PGP). Sixth, phosphatidylglycerophosphatase and protein-tyrosine phosphatase dephosphorylates PGP to form phosphatidylglycerol (PG). Last, cardiolipin synthase catalyzes the synthesis of cardiolipin by transferring a phosphatidyl group from a second CDP-diacylglycerol to PG. It requires a divalent metal cation cofactor.

Proteins
Glycerol-3-phosphate dehydrogenase [NAD(+)], cytoplasmic (GPD1, P21695); 1-Acyl-sn-glycerol-3-phosphate acyltransferase epsilon (AGPAT5, Q9NUQ2); Phosphatidate cytidylyltransferase 2 (CDS2, O95674); CDP-diacylglycerol--glycerol-3-phosphate 3-phosphatidyltransferase, mitochondrial (PGS1, Q32NB8); Phosphatidylglycerophosphatase and protein-tyrosine phosphatase 1 (PTPMT1, Q8WUK0); Cardiolipin synthase (CRLS1, Q9UJA2); Glycerol-3-phosphate acyltransferase

Genes in the diagram
GPAM

Metabolites
Coenzyme A; Cytidine monophosphate; Cytidine triphosphate; Decanoyl-CoA; Dihydroxyacetone phosphate; Glycerol 3-phosphate; Hydrogen Ion; LysoPA(10:0/0:0); NAD; NADH; PA(10:0/13:0); PG(16:0/16:0); Phosphate; Pyrophosphate; Tridecanoyl-CoA; Water

Reactions among these elements
1. Dihydroxyacetone phosphate + NADH => Glycerol 3-phosphate + NAD; enzyme: Glycerol-3-phosphate dehydrogenase [NAD(+)], cytoplasmic (GPD1)
2. Decanoyl-CoA + Glycerol 3-phosphate => Coenzyme A + LysoPA(10:0/0:0); enzyme: Glycerol-3-phosphate acyltransferase (GPAM), glycerol-3-phosphate acyltransferase
3. LysoPA(10:0/0:0) + Tridecanoyl-CoA => Coenzyme A + PA(10:0/13:0); enzyme: 1-Acyl-sn-glycerol-3-phosphate acyltransferase epsilon

References
PMID 16678169, PMID 21173190, PMID 22409430, PMID 18238778, PMID 16460752, PMID 24549054, PMID 7772607, PMID 14702039, PMID 17974005